457412.0 (lanl/friendlyNets): Arginine and proline metabolism
Organism: Ruminococcus sp. 5_1_39BFAA
23 reactions and 24 genes.
The model file names no subsystems; reactions are grouped by the subsystem or pathway that their identifiers have in BiGG, VMH, KEGG or MetaCyc, so a group may be only a fragment of its pathway.

1. N2-Acetyl-L-ornithine:2-oxoglutarate aminotransferase (rxn01637_c0), EC 2.6.1.11
   2-Oxoglutarate + N-Acetylornithine <=> 2-Acetamido-5-oxopentanoate + L-Glutamate  (cytosol)
   Genes: EES76916.1

2. ATP:L-glutamate 5-phosphotransferase (rxn00179_c0), EC 2.7.2.11
   L-Glutamate + ATP => L-Glutamyl 5-phosphate + ADP  (cytosol)
   Genes: EES78210.1

3. L-glutamate-5-semialdehyde:NADP+ 5-oxidoreductase (phosphorylating) (rxn02373_c0), EC 1.2.1.41
   NADPH + H+ + L-Glutamyl 5-phosphate => L-Glutamate5-semialdehyde + NADP + Phosphate  (cytosol)
   Genes: EES78207.2

4. L-glutamate 5-semialdehyde dehydratase (spontaneous) (rxn02374_c0)
   L-Glutamate5-semialdehyde => H2O + H+ + 1-Pyrroline-5-carboxylate  (cytosol)

5. L-Proline:NADP+ 5-oxidoreductase (rxn00931_c0), EC 1.5.1.2
   NADP + L-Proline <=> 1-Pyrroline-5-carboxylate + NADPH + 2 H+  (cytosol)
   Genes: EES76784.1

6. L-Proline:NAD+ 5-oxidoreductase (rxn00929_c0), EC 1.5.1.2
   NAD + L-Proline <=> NADH + 2 H+ + 1-Pyrroline-5-carboxylate  (cytosol)
   Genes: EES76784.1

7. Acetyl-CoA:L-glutamate N-acetyltransferase (rxn00192_c0), EC 2.3.1.1
   Acetyl-CoA + L-Glutamate => N-Acetyl-L-glutamate + CoA + H+  (cytosol)
   Genes: EES76161.1 or EES75633.1 or EES76918.2

8. N2-Acetyl-L-ornithine:L-glutamate N-acetyltransferase (rxn01636_c0), EC 2.3.1.35
   N-Acetylornithine + L-Glutamate <=> Ornithine + N-Acetyl-L-glutamate  (cytosol)
   Genes: EES76918.2

9. L-ornithine carboxy-lyase (putrescine-forming) (rxn00470_c0), EC 4.1.1.17
   Ornithine + H+ => Putrescine + CO2  (cytosol)
   Genes: EES75578.2

10. carboxyspermidine:NADP+ oxidoreductase (rxn15947_c0), EC 1.5.1.-, 1.5.1.43
   NADPH + H+ + Putrescine + L-Aspartate4-semialdehyde <=> H2O + NADP + (2S)-2-amino-5-[(3-aminopropyl)amino]pentanoate  (cytosol)
   Genes: EES75503.1

11. carboxyspermidine carboxy-lyase (spermidine-forming) (rxn15949_c0), EC 4.1.1.-, 4.1.1.96
   (2S)-2-amino-5-[(3-aminopropyl)amino]pentanoate + H+ => CO2 + Spermidine  (cytosol)
   Genes: EES75504.1

12. N2-Acetyl-L-ornithine amidohydrolase (rxn00469_c0), EC 3.5.1.14, 3.5.1.16
   H2O + N-Acetylornithine <=> Acetate + Ornithine  (cytosol)
   Genes: EQM98816.1 or EES76819.1 or EQM98817.1

13. N-acetyl-L-citrulline amidohydrolase (rxn15972_c0), EC 3.5.1.16
   N-Acetyl-L-citrulline + H2O <=> Acetate + Citrulline  (cytosol)
   Genes: EQM98816.1 or EES76819.1 or EQM98817.1

14. Carbamoyl-phosphate:L-ornithine carbamoyltransferase (rxn01019_c0), EC 2.1.3.3
   Ornithine + Carbamoylphosphate => Phosphate + H+ + Citrulline  (cytosol)
   Genes: EES75762.1

15. ATP:N-acetyl-L-glutamate 5-phosphotransferase (rxn01917_c0), EC 2.7.2.8
   ATP + N-Acetyl-L-glutamate <=> n-acetylglutamyl-phosphate + ADP  (cytosol)
   Genes: EES76917.2

16. N-acetyl-L-glutamate-5-semialdehyde:NADP+ 5-oxidoreductase (phosphrylating) (rxn02465_c0), EC 1.2.1.38
   NADPH + H+ + n-acetylglutamyl-phosphate => NADP + Phosphate + 2-Acetamido-5-oxopentanoate  (cytosol)
   Genes: EES76919.2

17. L-arginine carboxy-lyase (agmatine-forming) (rxn00405_c0), EC 4.1.1.19
   L-Arginine + H+ => Agmatine + CO2  (cytosol)
   Genes: EES75578.2 or EES75501.2

18. Agmatine iminohydrolase (rxn01029_c0), EC 3.5.3.12
   H2O + Agmatine => NH3 + N-Carbamoylputrescine  (cytosol)
   Genes: EES75505.1

19. N-Carbamoylputrescine amidohydrolase (rxn00853_c0), EC 3.5.1.53
   N-Carbamoylputrescine + H2O + 2 H+ => CO2 + NH3 + Putrescine  (cytosol)
   Genes: EES75506.1

20. L-Arginine amidinohydrolase (rxn00394_c0), EC 3.5.3.1
   H2O + L-Arginine => Ornithine + Urea  (cytosol)
   Genes: EES75641.1

21. 4-Aminobutyraldehyde:NAD+ oxidoreductase (rxn01459_c0), EC 1.2.1.3
   4-Aminobutanal + H2O + NADP => GABA + NADPH + 2 H+  (cytosol)
   Genes: EES77827.1 or EES78295.1

22. 4-aminobutanal:NAD+ 1-oxidoreductase (rxn01851_c0), EC 1.2.1.-, 1.2.1.19, 1.2.1.3
   H2O + NAD + 4-Aminobutanal => NADH + 2 H+ + GABA  (cytosol)
   Genes: EES77827.1 or EES78295.1

23. Urea-1-carboxylate amidohydrolase (rxn00002_c0), EC 3.5.1.54
   Allophanate + H2O + 3 H+ => 2 CO2 + 2 NH3  (cytosol)
   Genes: EES75834.2 and EES75833.2

Genes: EES78210.1, EES76161.1, EES75633.1, EES76918.2, EES75578.2, EES76916.1, EES75501.2, EES76917.2, EES75641.1, EES76784.1, EQM98816.1, EES76819.1, EQM98817.1, EES75506.1, EES77827.1, EES78295.1, EES78207.2, EES76919.2, EES75834.2, EES75833.2, EES75505.1, EES75762.1, EES75504.1, EES75503.1